Reactions with no subsystem in an organism or community that the file does not name (part 34 of 453)
Subsystem of ATLASmodel_new (apachecolab/GEM-Generation-Pipeline), a genome-scale metabolic model of an organism or community that the file does not name. It holds 133845 reactions.

7479. R1805
   H2O + NAD+|NAD|Nicotinamideadenine dinucleotide|DPN|Diphosphopyridinenucleotide|Nadide| + 2-Propynal <=> NADH|DPNH|Reducednicotinamide adenine dinucleotide| + H+ + Propynoate

7480. R1808
   H2O + NAD+|NAD|Nicotinamideadenine dinucleotide|DPN|Diphosphopyridinenucleotide|Nadide| + Isopyridoxal <=> NADH|DPNH|Reducednicotinamide adenine dinucleotide| + H+ + 3-Hydroxy-4-hydroxymethyl-2-methylpyridine-5-carboxylate

7481. R2096
   H2O + NADP+|NADP|Nicotinamideadenine dinucleotide phosphate|beta-Nicotinamideadenine dinucleotide phosphate|TPN|Triphosphopyridinenucleotide| + Isopyridoxal <=> NADPH + H+ + 3-Hydroxy-4-hydroxymethyl-2-methylpyridine-5-carboxylate

7482. R12838
   NADPH + Oxygen + H+ + Isopyridoxal <=> H2O + NADP+|NADP|Nicotinamideadenine dinucleotide phosphate|beta-Nicotinamideadenine dinucleotide phosphate|TPN|Triphosphopyridinenucleotide| + 3-Hydroxy-4-hydroxymethyl-2-methylpyridine-5-carboxylate

7483. R14989
   NADH|DPNH|Reducednicotinamide adenine dinucleotide| + Oxygen + H+ + Isopyridoxal <=> H2O + NAD+|NAD|Nicotinamideadenine dinucleotide|DPN|Diphosphopyridinenucleotide|Nadide| + 3-Hydroxy-4-hydroxymethyl-2-methylpyridine-5-carboxylate

7484. R1809
   H2O + NAD+|NAD|Nicotinamideadenine dinucleotide|DPN|Diphosphopyridinenucleotide|Nadide| + Gibberellin A12 aldehyde <=> NADH|DPNH|Reducednicotinamide adenine dinucleotide| + H+ + Gibberellin A12

7485. R1815
   H2O + NAD+|NAD|Nicotinamideadenine dinucleotide|DPN|Diphosphopyridinenucleotide|Nadide| + trans-3-Chloroallyl aldehyde <=> NADH|DPNH|Reducednicotinamide adenine dinucleotide| + H+ + trans-3-Chloroacrylic acid

7486. R1821
   H2O + NAD+|NAD|Nicotinamideadenine dinucleotide|DPN|Diphosphopyridinenucleotide|Nadide| + 3-Methylbenzaldehyde <=> NADH|DPNH|Reducednicotinamide adenine dinucleotide| + H+ + m-Methylbenzoate

7487. R1822
   H2O + NAD+|NAD|Nicotinamideadenine dinucleotide|DPN|Diphosphopyridinenucleotide|Nadide| + 2-Methylbenzaldehyde <=> NADH|DPNH|Reducednicotinamide adenine dinucleotide| + H+ + o-Toluate

7488. R1833
   H2O + NAD+|NAD|Nicotinamideadenine dinucleotide|DPN|Diphosphopyridinenucleotide|Nadide| + 5'-Dehydroadenosine <=> NADH|DPNH|Reducednicotinamide adenine dinucleotide| + H+ + 9-Riburonosyladenine

7489. R1834
   H2O + NAD+|NAD|Nicotinamideadenine dinucleotide|DPN|Diphosphopyridinenucleotide|Nadide| + 3beta-Hydroxy-4beta-methyl-5alpha-cholest-7-ene-4alpha-carbaldehyde <=> NADH|DPNH|Reducednicotinamide adenine dinucleotide| + H+ + 3beta-Hydroxy-4beta-methyl-5alpha-cholest-7-ene-4alpha-carboxylate

7490. R1603
   NADP+|NADP|Nicotinamideadenine dinucleotide phosphate|beta-Nicotinamideadenine dinucleotide phosphate|TPN|Triphosphopyridinenucleotide| + 3beta-Hydroxy-4beta-methyl-5alpha-cholest-7-ene-4alpha-carboxylate <=> NADPH + CO2 + H+ + 4alpha-Methyl-5alpha-cholest-7-en-3-one

7491. R1965
   H2O + NADP+|NADP|Nicotinamideadenine dinucleotide phosphate|beta-Nicotinamideadenine dinucleotide phosphate|TPN|Triphosphopyridinenucleotide| + 3beta-Hydroxy-4beta-methyl-5alpha-cholest-7-ene-4alpha-carbaldehyde <=> NADPH + H+ + 3beta-Hydroxy-4beta-methyl-5alpha-cholest-7-ene-4alpha-carboxylate

7492. R5658
   H2O + Oxygen + 3beta-Hydroxy-4beta-methyl-5alpha-cholest-7-ene-4alpha-carbaldehyde <=> Hydrogen peroxide|H2O2|Oxydol| + 3beta-Hydroxy-4beta-methyl-5alpha-cholest-7-ene-4alpha-carboxylate

7493. R5655
   H2O + Oxygen + 1-Hydroxy-2-naphthaldehyde <=> Hydrogen peroxide|H2O2|Oxydol| + 1-Hydroxy-2-naphthoate

7494. R1963
   H2O + NADP+|NADP|Nicotinamideadenine dinucleotide phosphate|beta-Nicotinamideadenine dinucleotide phosphate|TPN|Triphosphopyridinenucleotide| + 1-Hydroxy-2-naphthaldehyde <=> NADPH + H+ + 1-Hydroxy-2-naphthoate

7495. R10976
   Oxygen + 1-Hydroxy-2-naphthoate <=> (3E)-4-(2-Carboxyphenyl)-2-oxobut-3-enoate

7496. R17128
   NADPH + Oxygen + H+ + (3E)-4-(2-Carboxyphenyl)-2-oxobut-3-enoate <=> H2O + NADP+|NADP|Nicotinamideadenine dinucleotide phosphate|beta-Nicotinamideadenine dinucleotide phosphate|TPN|Triphosphopyridinenucleotide| + CO2 + trans-o-Hydroxybenzylidenepyruvate

7497. R11898
   Oxygen + trans-o-Hydroxybenzylidenepyruvate + Sulfoacetate <=> CO2 + Glyoxylate + Sulfite + trans-2-Hydroxycinnamate

7498. R11964
   Oxygen + trans-o-Hydroxybenzylidenepyruvate + Alkanesulfonate <=> CO2 + Aldehyde + Sulfite + trans-2-Hydroxycinnamate

7499. R12030
   Oxygen + trans-o-Hydroxybenzylidenepyruvate + L-Homocysteic acid <=> CO2 + Sulfite + L-Aspartate 4-semialdehyde + trans-2-Hydroxycinnamate

7500. R12096
   Oxygen + trans-o-Hydroxybenzylidenepyruvate + (R)-2,3-Dihydroxypropane-1-sulfonate <=> CO2 + Sulfite + D-Glyceraldehyde + trans-2-Hydroxycinnamate

7501. R12162
   Oxygen + trans-o-Hydroxybenzylidenepyruvate + Sulfoquinovose <=> CO2 + Sulfite + trans-2-Hydroxycinnamate + D-galacto-Hexodialdose

7502. R12228
   Oxygen + Taurine + trans-o-Hydroxybenzylidenepyruvate <=> CO2 + Sulfite + trans-2-Hydroxycinnamate + Aminoacetaldehyde

7503. R12294
   Oxygen + L-Cysteate + trans-o-Hydroxybenzylidenepyruvate <=> CO2 + Sulfite + trans-2-Hydroxycinnamate + 2-Aminomalonate semialdehyde

7504. R12360
   Oxygen + Sulfoacetaldehyde + trans-o-Hydroxybenzylidenepyruvate <=> CO2 + Sulfite + trans-2-Hydroxycinnamate + Glyoxal

7505. R12350
   Oxygen + Sulfoacetaldehyde + N-Acetyl-L-2-amino-6-oxopimelate <=> CO2 + Sulfite + N2-Acetyl-L-aminoadipate + Glyoxal

7506. R5670
   H2O + Oxygen + N2-Acetyl-L-aminoadipate semialdehyde <=> Hydrogen peroxide|H2O2|Oxydol| + N2-Acetyl-L-aminoadipate

7507. R5703
   H2O + Ubiquinone + N-Acetyl-L-2-amino-6-oxopimelate <=> CO2 + Ubiquinol + N2-Acetyl-L-aminoadipate

7508. R6932
   H2O + NAD+|NAD|Nicotinamideadenine dinucleotide|DPN|Diphosphopyridinenucleotide|Nadide| + N2-Acetyl-L-aminoadipate <=> NADH|DPNH|Reducednicotinamide adenine dinucleotide| + H+ + 2-Oxoadipate + Acetamide

7509. R1604
   NADP+|NADP|Nicotinamideadenine dinucleotide phosphate|beta-Nicotinamideadenine dinucleotide phosphate|TPN|Triphosphopyridinenucleotide| + Homoisocitrate <=> NADPH + CO2 + H+ + 2-Oxoadipate

7510. R1641
   Oxaloglutarate <=> CO2 + 2-Oxoadipate

7511. R5733
   H2O + 2-Oxoadipate + Ubiquinone <=> CO2 + Ubiquinol + Glutarate

7512. R6625
   NADPH + H+ + (E)-Glutaconate <=> NADP+|NADP|Nicotinamideadenine dinucleotide phosphate|beta-Nicotinamideadenine dinucleotide phosphate|TPN|Triphosphopyridinenucleotide| + Glutarate

7513. R9650
   Oxygen + Glutarate <=> Hydrogen peroxide|H2O2|Oxydol| + (E)-Glutaconate

7514. R11103
   Oxygen + (E)-Glutaconate <=> Glyoxylate + 3-Oxopropanoate

7515. R8974
   H2O + Oxygen + L-N2-(2-Carboxyethyl)arginine <=> Hydrogen peroxide|H2O2|Oxydol| + L-Arginine + 3-Oxopropanoate

7516. R9823
   H2O + FAD + L-N2-(2-Carboxyethyl)arginine <=> L-Arginine + 3-Oxopropanoate + FADH2

7517. R10000
   3-Oxopropanoate + FADH2 + Acetamide <=> H2O + FAD + N-Acetyl-beta-alanine

7518. R1876
   H2O + NAD+|NAD|Nicotinamideadenine dinucleotide|DPN|Diphosphopyridinenucleotide|Nadide| + 3-Acetamidopropanal <=> NADH|DPNH|Reducednicotinamide adenine dinucleotide| + H+ + N-Acetyl-beta-alanine

7519. R1835
   H2O + NAD+|NAD|Nicotinamideadenine dinucleotide|DPN|Diphosphopyridinenucleotide|Nadide| + 8-Epiiridotrial glucoside <=> NADH|DPNH|Reducednicotinamide adenine dinucleotide| + H+ + 7-Deoxyloganate

7520. R1836
   H2O + NAD+|NAD|Nicotinamideadenine dinucleotide|DPN|Diphosphopyridinenucleotide|Nadide| + Tarennoside <=> NADH|DPNH|Reducednicotinamide adenine dinucleotide| + H+ + Geniposidic acid

7521. R1837
   H2O + NAD+|NAD|Nicotinamideadenine dinucleotide|DPN|Diphosphopyridinenucleotide|Nadide| + Gibberellin A14 aldehyde <=> NADH|DPNH|Reducednicotinamide adenine dinucleotide| + H+ + Gibberellin A14

7522. R1838
   H2O + NAD+|NAD|Nicotinamideadenine dinucleotide|DPN|Diphosphopyridinenucleotide|Nadide| + Kaur-16-en-18-al <=> NADH|DPNH|Reducednicotinamide adenine dinucleotide| + H+ + Kaur-16-en-18-oic acid

7523. R1839
   H2O + NAD+|NAD|Nicotinamideadenine dinucleotide|DPN|Diphosphopyridinenucleotide|Nadide| + Neoabietal <=> NADH|DPNH|Reducednicotinamide adenine dinucleotide| + H+ + Neoabietic acid

7524. R1840
   H2O + NAD+|NAD|Nicotinamideadenine dinucleotide|DPN|Diphosphopyridinenucleotide|Nadide| + Levopimarinal <=> NADH|DPNH|Reducednicotinamide adenine dinucleotide| + H+ + Levopimaric acid

7525. R1842
   H2O + NAD+|NAD|Nicotinamideadenine dinucleotide|DPN|Diphosphopyridinenucleotide|Nadide| + Gibberellin A53 aldehyde <=> NADH|DPNH|Reducednicotinamide adenine dinucleotide| + H+ + Gibberellin A53

7526. R1843
   H2O + NAD+|NAD|Nicotinamideadenine dinucleotide|DPN|Diphosphopyridinenucleotide|Nadide| + Myrtenal <=> NADH|DPNH|Reducednicotinamide adenine dinucleotide| + H+ + Myrtenic acid

7527. R1844
   H2O + NAD+|NAD|Nicotinamideadenine dinucleotide|DPN|Diphosphopyridinenucleotide|Nadide| + 5-Hydroxyconiferaldehyde <=> NADH|DPNH|Reducednicotinamide adenine dinucleotide| + H+ + 5-Hydroxyferulic acid methyl ester

7528. R1847
   H2O + NAD+|NAD|Nicotinamideadenine dinucleotide|DPN|Diphosphopyridinenucleotide|Nadide| + 3-Dimethylallyl-4-hydroxybenzaldehyde <=> NADH|DPNH|Reducednicotinamide adenine dinucleotide| + H+ + 3-Dimethylallyl-4-hydroxybenzoate

7529. R1978
   H2O + NADP+|NADP|Nicotinamideadenine dinucleotide phosphate|beta-Nicotinamideadenine dinucleotide phosphate|TPN|Triphosphopyridinenucleotide| + 3-Dimethylallyl-4-hydroxybenzaldehyde <=> NADPH + H+ + 3-Dimethylallyl-4-hydroxybenzoate

7530. R5669
   H2O + Oxygen + 3-Dimethylallyl-4-hydroxybenzaldehyde <=> Hydrogen peroxide|H2O2|Oxydol| + 3-Dimethylallyl-4-hydroxybenzoate

7531. R13481
   NADPH + Oxygen + H+ + 3-Dimethylallyl-4-hydroxybenzaldehyde <=> H2O + NADP+|NADP|Nicotinamideadenine dinucleotide phosphate|beta-Nicotinamideadenine dinucleotide phosphate|TPN|Triphosphopyridinenucleotide| + 3-Dimethylallyl-4-hydroxybenzoate

7532. R15673
   NADH|DPNH|Reducednicotinamide adenine dinucleotide| + Oxygen + H+ + 3-Dimethylallyl-4-hydroxybenzaldehyde <=> H2O + NAD+|NAD|Nicotinamideadenine dinucleotide|DPN|Diphosphopyridinenucleotide|Nadide| + 3-Dimethylallyl-4-hydroxybenzoate

7533. R47291
   4-Hydroxybenzoate + Dimethylallyl diphosphate <=> Diphosphate + 3-Dimethylallyl-4-hydroxybenzoate

7534. R129781
   H2O + 8-Demethylnovobiocic acid <=> 3-Dimethylallyl-4-hydroxybenzoate + 3-Amino-4,7-dihydroxycoumarin

7535. R130316
   H2O + Novobiocic acid <=> 3-Dimethylallyl-4-hydroxybenzoate + 3-Amino-4,7-dihydroxy-8-methylcoumarin

7536. R134404
   Diphosphate + AMP + Chlorobiocic acid <=> ATP + 3-Dimethylallyl-4-hydroxybenzoate + 3-Amino-4,7-dihydroxy-8-chlorocoumarin

7537. R134405
   Diphosphate + AMP + Novobiocic acid <=> ATP + 3-Dimethylallyl-4-hydroxybenzoate + 3-Amino-4,7-dihydroxy-8-methylcoumarin

7538. R134855
   ADP + Orthophosphate + 8-Demethylnovobiocic acid <=> ATP + 3-Dimethylallyl-4-hydroxybenzoate + 3-Amino-4,7-dihydroxycoumarin

7539. R134858
   ADP + Orthophosphate + Chlorobiocic acid <=> ATP + 3-Dimethylallyl-4-hydroxybenzoate + 3-Amino-4,7-dihydroxy-8-chlorocoumarin

7540. R134859
   ADP + Orthophosphate + Novobiocic acid <=> ATP + 3-Dimethylallyl-4-hydroxybenzoate + 3-Amino-4,7-dihydroxy-8-methylcoumarin

7541. R22865
   S-Adenosyl-L-methionine|S-Adenosylmethionine|AdoMet|SAM| + 3-Amino-4,7-dihydroxycoumarin <=> S-Adenosyl-L-homocysteine|S-Adenosylhomocysteine| + H+ + 3-Amino-4,7-dihydroxy-8-methylcoumarin

7542. R24928
   S-Adenosyl-L-methionine|S-Adenosylmethionine|AdoMet|SAM| + 3-Amino-4,7-dihydroxycoumarin <=> S-Adenosyl-L-homocysteine|S-Adenosylhomocysteine| + 3-Amino-4,7-dihydroxy-8-methylcoumarin

7543. R26773
   5,10-Methylenetetrahydrofolate + 3-Amino-4,7-dihydroxycoumarin <=> Dihydrofolate + 3-Amino-4,7-dihydroxy-8-methylcoumarin

7544. R26962
   5,10-Methylenetetrahydromethanopterin + 3-Amino-4,7-dihydroxycoumarin <=> 7,8-Dihydromethanopterin + 3-Amino-4,7-dihydroxy-8-methylcoumarin

7545. R130317
   H2O + Coumeroic acid <=> 3-Amino-4,7-dihydroxy-8-methylcoumarin + 3-Methylpyrrole-2,4-dicarboxylic acid

7546. R130318
   H2O + Coumermic acid <=> 3-Amino-4,7-dihydroxy-8-methylcoumarin + Coumeroic acid

7547. R134403
   Diphosphate + AMP + Coumeroic acid <=> ATP + 3-Amino-4,7-dihydroxy-8-methylcoumarin + 3-Methylpyrrole-2,4-dicarboxylic acid

7548. R134406
   Diphosphate + AMP + Coumermic acid <=> ATP + 3-Amino-4,7-dihydroxy-8-methylcoumarin + Coumeroic acid

7549. R134860
   ADP + Orthophosphate + Coumeroic acid <=> ATP + 3-Amino-4,7-dihydroxy-8-methylcoumarin + 3-Methylpyrrole-2,4-dicarboxylic acid

7550. R134861
   ADP + Orthophosphate + Coumermic acid <=> ATP + 3-Amino-4,7-dihydroxy-8-methylcoumarin + Coumeroic acid

7551. R23337
   S-Adenosyl-L-methionine|S-Adenosylmethionine|AdoMet|SAM| + 5-[[(4,7-Dihydroxy-2-oxo-2H-1-benzopyran-3-yl)amino]carbonyl]-4-methyl-1H-pyrrole-3-carboxylate <=> S-Adenosyl-L-homocysteine|S-Adenosylhomocysteine| + H+ + Coumeroic acid

7552. R25221
   S-Adenosyl-L-methionine|S-Adenosylmethionine|AdoMet|SAM| + 5-[[(4,7-Dihydroxy-2-oxo-2H-1-benzopyran-3-yl)amino]carbonyl]-4-methyl-1H-pyrrole-3-carboxylate <=> S-Adenosyl-L-homocysteine|S-Adenosylhomocysteine| + Coumeroic acid

7553. R26830
   5,10-Methylenetetrahydrofolate + 5-[[(4,7-Dihydroxy-2-oxo-2H-1-benzopyran-3-yl)amino]carbonyl]-4-methyl-1H-pyrrole-3-carboxylate <=> Dihydrofolate + Coumeroic acid

7554. R27019
   5,10-Methylenetetrahydromethanopterin + 5-[[(4,7-Dihydroxy-2-oxo-2H-1-benzopyran-3-yl)amino]carbonyl]-4-methyl-1H-pyrrole-3-carboxylate <=> 7,8-Dihydromethanopterin + Coumeroic acid

7555. R26903
   Phenol + 5,10-Methylenetetrahydromethanopterin <=> o-Cresol + 7,8-Dihydromethanopterin

7556. R16741
   NADH|DPNH|Reducednicotinamide adenine dinucleotide| + Oxygen + H+ + o-Cresol <=> H2O + NAD+|NAD|Nicotinamideadenine dinucleotide|DPN|Diphosphopyridinenucleotide|Nadide| + Salicyl alcohol

7557. R16623
   NADH|DPNH|Reducednicotinamide adenine dinucleotide| + Oxygen + H+ + Benzyl alcohol <=> H2O + NAD+|NAD|Nicotinamideadenine dinucleotide|DPN|Diphosphopyridinenucleotide|Nadide| + Salicyl alcohol

7558. R17022
   H2O + NAD+|NAD|Nicotinamideadenine dinucleotide|DPN|Diphosphopyridinenucleotide|Nadide| + Gentisyl alcohol <=> NADH|DPNH|Reducednicotinamide adenine dinucleotide| + Oxygen + H+ + Salicyl alcohol

7559. R17062
   NADPH + Oxygen + H+ + 2-(Hydroxymethyl)benzoic acid <=> H2O + NADP+|NADP|Nicotinamideadenine dinucleotide phosphate|beta-Nicotinamideadenine dinucleotide phosphate|TPN|Triphosphopyridinenucleotide| + CO2 + Salicyl alcohol

7560. R17184
   NADH|DPNH|Reducednicotinamide adenine dinucleotide| + Oxygen + H+ + 2-(Hydroxymethyl)benzoic acid <=> H2O + NAD+|NAD|Nicotinamideadenine dinucleotide|DPN|Diphosphopyridinenucleotide|Nadide| + CO2 + Salicyl alcohol

7561. R18095
   2 NADPH + Oxygen + H+ + 2-(Hydroxymethyl)benzoic acid <=> H2O + 2 NADP+|NADP|Nicotinamideadenine dinucleotide phosphate|beta-Nicotinamideadenine dinucleotide phosphate|TPN|Triphosphopyridinenucleotide| + Formate + Salicyl alcohol

7562. R19631
   2 NADPH + Oxygen + H+ + Salicin 6-phosphate <=> H2O + 2 NADP+|NADP|Nicotinamideadenine dinucleotide phosphate|beta-Nicotinamideadenine dinucleotide phosphate|TPN|Triphosphopyridinenucleotide| + D-Glucose 6-phosphate + Salicyl alcohol

7563. R20976
   Oxygen + Tetrahydrobiopterin + Benzyl alcohol <=> Salicyl alcohol + 4a-Hydroxytetrahydrobiopterin

7564. R20664
   Oxygen + Tetrahydrobiopterin + Nitrobenzene <=> 4-Nitrophenol + 4a-Hydroxytetrahydrobiopterin

7565. R20665
   Oxygen + Tetrahydrobiopterin + Nitrobenzene <=> 2-Nitrophenol + 4a-Hydroxytetrahydrobiopterin

7566. R20667
   Oxygen + Tetrahydrobiopterin + 2-Hydroxy-5-methyl-cis,cis-muconic semialdehyde <=> 4a-Hydroxytetrahydrobiopterin + cis,cis-2,4-Dihydroxy-5-methyl-6-oxo-2,4-hexadienoate

7567. R20668
   Oxygen + Tetrahydrobiopterin + Styrene <=> 4-Hydroxystyrene + 4a-Hydroxytetrahydrobiopterin

7568. R20669
   Oxygen + Tetrahydrobiopterin + Phenylacetic acid <=> 3-Hydroxyphenylacetate + 4a-Hydroxytetrahydrobiopterin

7569. R20670
   Oxygen + Tetrahydrobiopterin + Phenylacetic acid <=> 2-Hydroxyphenylacetate + 4a-Hydroxytetrahydrobiopterin

7570. R20671
   Oxygen + Tetrahydrobiopterin + Phenylacetic acid <=> 4-Hydroxyphenylacetate + 4a-Hydroxytetrahydrobiopterin

7571. R20672
   Oxygen + Tetrahydrobiopterin + 1-Phenylethanol <=> 1-(4'-Hydroxyphenyl)ethanol + 4a-Hydroxytetrahydrobiopterin

7572. R11311
   NADH|DPNH|Reducednicotinamide adenine dinucleotide| + Oxygen + H+ + 1,2-Bis(4-hydroxyphenyl)-2-propanol <=> H2O + NAD+|NAD|Nicotinamideadenine dinucleotide|DPN|Diphosphopyridinenucleotide|Nadide| + 4-Hydroxybenzaldehyde + 1-(4'-Hydroxyphenyl)ethanol

7573. R14515
   NADPH + Oxygen + H+ + 1-Phenylethanol <=> H2O + NADP+|NADP|Nicotinamideadenine dinucleotide phosphate|beta-Nicotinamideadenine dinucleotide phosphate|TPN|Triphosphopyridinenucleotide| + 1-(4'-Hydroxyphenyl)ethanol

7574. R15090
   NADH|DPNH|Reducednicotinamide adenine dinucleotide| + Oxygen + H+ + 1-Phenylethanol <=> H2O + NAD+|NAD|Nicotinamideadenine dinucleotide|DPN|Diphosphopyridinenucleotide|Nadide| + 1-(4'-Hydroxyphenyl)ethanol

7575. R15702
   NADH|DPNH|Reducednicotinamide adenine dinucleotide| + Oxygen + H+ + 4-Ethylphenol <=> H2O + NAD+|NAD|Nicotinamideadenine dinucleotide|DPN|Diphosphopyridinenucleotide|Nadide| + 1-(4'-Hydroxyphenyl)ethanol

7576. R20087
   Oxygen + 2 H+ + 4-Ethylphenol <=> H2O + 1-(4'-Hydroxyphenyl)ethanol

7577. R21836
   NADH|DPNH|Reducednicotinamide adenine dinucleotide| + H+ + 1-(4'-Hydroxyphenyl)ethanol <=> H2O + NAD+|NAD|Nicotinamideadenine dinucleotide|DPN|Diphosphopyridinenucleotide|Nadide| + 4-Ethylphenol

7578. R5925
   NADH|DPNH|Reducednicotinamide adenine dinucleotide| + H+ + 4-Hydroxystyrene <=> NAD+|NAD|Nicotinamideadenine dinucleotide|DPN|Diphosphopyridinenucleotide|Nadide| + 4-Ethylphenol

7579. R6309
   NADPH + H+ + 4-Hydroxystyrene <=> NADP+|NADP|Nicotinamideadenine dinucleotide phosphate|beta-Nicotinamideadenine dinucleotide phosphate|TPN|Triphosphopyridinenucleotide| + 4-Ethylphenol

7580. R11325
   NADH|DPNH|Reducednicotinamide adenine dinucleotide| + Oxygen + H+ + 4-sec-Butylphenol <=> H2O + NAD+|NAD|Nicotinamideadenine dinucleotide|DPN|Diphosphopyridinenucleotide|Nadide| + Acetaldehyde + 4-Ethylphenol

7581. R13521
   NADPH + Oxygen + H+ + 4-Ethylphenol <=> H2O + NADP+|NADP|Nicotinamideadenine dinucleotide phosphate|beta-Nicotinamideadenine dinucleotide phosphate|TPN|Triphosphopyridinenucleotide| + 4-Hydroxyphenylethanol

7582. R1333
   NADPH + H+ + 4-Hydroxyphenylacetaldehyde <=> NADP+|NADP|Nicotinamideadenine dinucleotide phosphate|beta-Nicotinamideadenine dinucleotide phosphate|TPN|Triphosphopyridinenucleotide| + 4-Hydroxyphenylethanol

7583. R10710
   Hydrogen peroxide|H2O2|Oxydol| + 4-Hydroxyphenylethanol <=> 2 H2O + 4-Hydroxyphenylacetaldehyde

7584. R2202
   NADH|DPNH|Reducednicotinamide adenine dinucleotide| + H+ + Lactupicrin <=> NAD+|NAD|Nicotinamideadenine dinucleotide|DPN|Diphosphopyridinenucleotide|Nadide| + 4-Hydroxyphenylacetaldehyde + Lactucin

7585. R2867
   NADPH + H+ + Lactupicrin <=> NADP+|NADP|Nicotinamideadenine dinucleotide phosphate|beta-Nicotinamideadenine dinucleotide phosphate|TPN|Triphosphopyridinenucleotide| + 4-Hydroxyphenylacetaldehyde + Lactucin

7586. R3166
   NADP+|NADP|Nicotinamideadenine dinucleotide phosphate|beta-Nicotinamideadenine dinucleotide phosphate|TPN|Triphosphopyridinenucleotide| + CoA|CoenzymeA|CoA-SH| + 4-Hydroxyphenylacetaldehyde <=> NADPH + 4-Hydroxyphenylacetyl-CoA

7587. R14223
   NADPH + Oxygen + H+ + Phenylacetyl-CoA <=> H2O + NADP+|NADP|Nicotinamideadenine dinucleotide phosphate|beta-Nicotinamideadenine dinucleotide phosphate|TPN|Triphosphopyridinenucleotide| + 4-Hydroxyphenylacetyl-CoA

7588. R16632
   NADH|DPNH|Reducednicotinamide adenine dinucleotide| + Oxygen + H+ + Phenylacetyl-CoA <=> H2O + NAD+|NAD|Nicotinamideadenine dinucleotide|DPN|Diphosphopyridinenucleotide|Nadide| + 4-Hydroxyphenylacetyl-CoA

7589. R1850
   H2O + NAD+|NAD|Nicotinamideadenine dinucleotide|DPN|Diphosphopyridinenucleotide|Nadide| + Xanthoxin <=> NADH|DPNH|Reducednicotinamide adenine dinucleotide| + H+ + Xanthoxic acid

7590. R1981
   H2O + NADP+|NADP|Nicotinamideadenine dinucleotide phosphate|beta-Nicotinamideadenine dinucleotide phosphate|TPN|Triphosphopyridinenucleotide| + Xanthoxin <=> NADPH + H+ + Xanthoxic acid

7591. R5672
   H2O + Oxygen + Xanthoxin <=> Hydrogen peroxide|H2O2|Oxydol| + Xanthoxic acid

7592. R13489
   NADPH + Oxygen + H+ + Xanthoxin <=> H2O + NADP+|NADP|Nicotinamideadenine dinucleotide phosphate|beta-Nicotinamideadenine dinucleotide phosphate|TPN|Triphosphopyridinenucleotide| + Xanthoxic acid

7593. R15698
   NADH|DPNH|Reducednicotinamide adenine dinucleotide| + Oxygen + H+ + Xanthoxin <=> H2O + NAD+|NAD|Nicotinamideadenine dinucleotide|DPN|Diphosphopyridinenucleotide|Nadide| + Xanthoxic acid

7594. R20797
   Oxygen + Tetrahydrobiopterin + Xanthoxin <=> Xanthoxic acid + 4a-Hydroxytetrahydrobiopterin

7595. R20673
   Oxygen + Tetrahydrobiopterin + Acetophenone <=> 4'-Hydroxyacetophenone + 4a-Hydroxytetrahydrobiopterin

7596. R20674
   Oxygen + Tetrahydrobiopterin + Metaraminol <=> Levonordefrin + 4a-Hydroxytetrahydrobiopterin

7597. R20675
   Oxygen + Tetrahydrobiopterin + Carbamazepine <=> 4a-Hydroxytetrahydrobiopterin + 3-Hydroxycarbamazepine

7598. R20676
   Oxygen + Tetrahydrobiopterin + Carbamazepine <=> 4a-Hydroxytetrahydrobiopterin + 2-Hydroxycarbamazepine

7599. R20677
   Oxygen + Tetrahydrobiopterin + Felbamate <=> 4a-Hydroxytetrahydrobiopterin + p-Hydroxyfelbamate

7600. R20678
   Oxygen + Tetrahydrobiopterin + m-Xylene <=> 2,4-Dimethylphenol + 4a-Hydroxytetrahydrobiopterin

7601. R12981
   NADPH + Oxygen + H+ + m-Xylene <=> H2O + NADP+|NADP|Nicotinamideadenine dinucleotide phosphate|beta-Nicotinamideadenine dinucleotide phosphate|TPN|Triphosphopyridinenucleotide| + 2,4-Dimethylphenol

7602. R15104
   NADH|DPNH|Reducednicotinamide adenine dinucleotide| + Oxygen + H+ + m-Xylene <=> H2O + NAD+|NAD|Nicotinamideadenine dinucleotide|DPN|Diphosphopyridinenucleotide|Nadide| + 2,4-Dimethylphenol

7603. R18120
   2 NADPH + Oxygen + H+ + 2,4-Xylidine <=> H2O + 2 NADP+|NADP|Nicotinamideadenine dinucleotide phosphate|beta-Nicotinamideadenine dinucleotide phosphate|TPN|Triphosphopyridinenucleotide| + Ammonia + 2,4-Dimethylphenol

7604. R23701
   S-Adenosyl-L-methionine|S-Adenosylmethionine|AdoMet|SAM| + 4-Cresol <=> S-Adenosyl-L-homocysteine|S-Adenosylhomocysteine| + H+ + 2,4-Dimethylphenol

7605. R23717
   S-Adenosyl-L-methionine|S-Adenosylmethionine|AdoMet|SAM| + o-Cresol <=> S-Adenosyl-L-homocysteine|S-Adenosylhomocysteine| + H+ + 2,4-Dimethylphenol

7606. R25575
   S-Adenosyl-L-methionine|S-Adenosylmethionine|AdoMet|SAM| + 4-Cresol <=> S-Adenosyl-L-homocysteine|S-Adenosylhomocysteine| + 2,4-Dimethylphenol

7607. R25590
   S-Adenosyl-L-methionine|S-Adenosylmethionine|AdoMet|SAM| + o-Cresol <=> S-Adenosyl-L-homocysteine|S-Adenosylhomocysteine| + 2,4-Dimethylphenol

7608. R26864
   5,10-Methylenetetrahydrofolate + 4-Cresol <=> Dihydrofolate + 2,4-Dimethylphenol

7609. R26934
   4-Cresol + 5,10-Methylenetetrahydromethanopterin <=> 7,8-Dihydromethanopterin + 2,4-Dimethylphenol

7610. R130483
   H2O + 2,4-Xylidine <=> Ammonia + 2,4-Dimethylphenol

7611. R26904
   Benzoate + 5,10-Methylenetetrahydromethanopterin <=> 7,8-Dihydromethanopterin + o-Toluate

7612. R26905
   Aromatic aldehyde + 5,10-Methylenetetrahydromethanopterin <=> 7,8-Dihydromethanopterin + 2-Methylbenzaldehyde

7613. R26906
   Aromatic aldehyde + 5,10-Methylenetetrahydromethanopterin <=> 7,8-Dihydromethanopterin + Acetophenone

7614. R26907
   dCMP + 5,10-Methylenetetrahydromethanopterin <=> Deoxy-5-methylcytidylate + 7,8-Dihydromethanopterin

7615. R14822
   H2O + NADP+|NADP|Nicotinamideadenine dinucleotide phosphate|beta-Nicotinamideadenine dinucleotide phosphate|TPN|Triphosphopyridinenucleotide| + 5-Hydroxymethyldeoxycytidylate <=> NADPH + Oxygen + H+ + Deoxy-5-methylcytidylate

7616. R16953
   H2O + NAD+|NAD|Nicotinamideadenine dinucleotide|DPN|Diphosphopyridinenucleotide|Nadide| + 5-Hydroxymethyldeoxycytidylate <=> NADH|DPNH|Reducednicotinamide adenine dinucleotide| + Oxygen + H+ + Deoxy-5-methylcytidylate

7617. R22072
   NADH|DPNH|Reducednicotinamide adenine dinucleotide| + H+ + 5-Hydroxymethyldeoxycytidylate <=> H2O + NAD+|NAD|Nicotinamideadenine dinucleotide|DPN|Diphosphopyridinenucleotide|Nadide| + Deoxy-5-methylcytidylate

7618. R23510
   S-Adenosyl-L-methionine|S-Adenosylmethionine|AdoMet|SAM| + dCMP <=> S-Adenosyl-L-homocysteine|S-Adenosylhomocysteine| + H+ + Deoxy-5-methylcytidylate

7619. R22703
   S-Adenosyl-L-methionine|S-Adenosylmethionine|AdoMet|SAM| + Isoeugenol <=> S-Adenosyl-L-homocysteine|S-Adenosylhomocysteine| + H+ + Methylisoeugenol

7620. R22704
   S-Adenosyl-L-methionine|S-Adenosylmethionine|AdoMet|SAM| + Daidzin <=> S-Adenosyl-L-homocysteine|S-Adenosylhomocysteine| + H+ + Ononin

7621. R22705
   S-Adenosyl-L-methionine|S-Adenosylmethionine|AdoMet|SAM| + Echimidine <=> S-Adenosyl-L-homocysteine|S-Adenosylhomocysteine| + H+ + Lasiocarpine

7622. R22706
   S-Adenosyl-L-methionine|S-Adenosylmethionine|AdoMet|SAM| + 2,4-Xylidine <=> S-Adenosyl-L-homocysteine|S-Adenosylhomocysteine| + H+ + 2,4,6-Trimethylaniline

7623. R22708
   S-Adenosyl-L-methionine|S-Adenosylmethionine|AdoMet|SAM| + 2,6-Dimethylaniline <=> S-Adenosyl-L-homocysteine|S-Adenosylhomocysteine| + H+ + 2,4,6-Trimethylaniline

7624. R24790
   S-Adenosyl-L-methionine|S-Adenosylmethionine|AdoMet|SAM| + 2,4-Xylidine <=> S-Adenosyl-L-homocysteine|S-Adenosylhomocysteine| + 2,4,6-Trimethylaniline

7625. R24792
   S-Adenosyl-L-methionine|S-Adenosylmethionine|AdoMet|SAM| + 2,6-Dimethylaniline <=> S-Adenosyl-L-homocysteine|S-Adenosylhomocysteine| + 2,4,6-Trimethylaniline

7626. R26901
   5,10-Methylenetetrahydrofolate + 2,4-Xylidine <=> Dihydrofolate + 2,4,6-Trimethylaniline

7627. R27043
   5,10-Methylenetetrahydromethanopterin + 2,4-Xylidine <=> 7,8-Dihydromethanopterin + 2,4,6-Trimethylaniline

7628. R26908
   Aniline + 5,10-Methylenetetrahydromethanopterin <=> 7,8-Dihydromethanopterin + ortho-Toluidine

7629. R10149
   2 NADPH + 2 H+ + ortho-Aminoazotoluene <=> 2 NADP+|NADP|Nicotinamideadenine dinucleotide phosphate|beta-Nicotinamideadenine dinucleotide phosphate|TPN|Triphosphopyridinenucleotide| + ortho-Toluidine + 2,5-Diaminotoluene

7630. R10232
   3 NADH|DPNH|Reducednicotinamide adenine dinucleotide| + 3 H+ + 2-Nitrotoluene <=> 2 H2O + 3 NAD+|NAD|Nicotinamideadenine dinucleotide|DPN|Diphosphopyridinenucleotide|Nadide| + ortho-Toluidine

7631. R12632
   NADH|DPNH|Reducednicotinamide adenine dinucleotide| + Oxygen + H+ + ortho-Toluidine <=> NAD+|NAD|Nicotinamideadenine dinucleotide|DPN|Diphosphopyridinenucleotide|Nadide| + Ammonia + 2,3-Dihydroxytoluene

7632. R6729
   NADP+|NADP|Nicotinamideadenine dinucleotide phosphate|beta-Nicotinamideadenine dinucleotide phosphate|TPN|Triphosphopyridinenucleotide| + Toluene-cis-dihydrodiol <=> NADPH + H+ + 2,3-Dihydroxytoluene

7633. R6755
   NADP+|NADP|Nicotinamideadenine dinucleotide phosphate|beta-Nicotinamideadenine dinucleotide phosphate|TPN|Triphosphopyridinenucleotide| + 1,6-Dihydroxy-5-methylcyclohexa-2,4-dienecarboxylate <=> NADPH + CO2 + H+ + 2,3-Dihydroxytoluene

7634. R6763
   NADP+|NADP|Nicotinamideadenine dinucleotide phosphate|beta-Nicotinamideadenine dinucleotide phosphate|TPN|Triphosphopyridinenucleotide| + 1,2-Dihydroxy-6-methylcyclohexa-3,5-dienecarboxylate <=> NADPH + CO2 + H+ + 2,3-Dihydroxytoluene

7635. R14811
   H2O + NADP+|NADP|Nicotinamideadenine dinucleotide phosphate|beta-Nicotinamideadenine dinucleotide phosphate|TPN|Triphosphopyridinenucleotide| + 2,3,5-Trihydroxytoluene <=> NADPH + Oxygen + H+ + 2,3-Dihydroxytoluene

7636. R16462
   NADH|DPNH|Reducednicotinamide adenine dinucleotide| + Oxygen + H+ + 2,3-Dihydroxytoluene <=> H2O + NAD+|NAD|Nicotinamideadenine dinucleotide|DPN|Diphosphopyridinenucleotide|Nadide| + 2,3,5-Trihydroxytoluene

7637. R12631
   NADH|DPNH|Reducednicotinamide adenine dinucleotide| + Oxygen + H+ + 4-Chloro-m-cresol <=> NAD+|NAD|Nicotinamideadenine dinucleotide|DPN|Diphosphopyridinenucleotide|Nadide| + Cl- + 2,3,5-Trihydroxytoluene

7638. R14305
   NADPH + Oxygen + H+ + Orcinol <=> H2O + NADP+|NADP|Nicotinamideadenine dinucleotide phosphate|beta-Nicotinamideadenine dinucleotide phosphate|TPN|Triphosphopyridinenucleotide| + 2,3,5-Trihydroxytoluene

7639. R17135
   NADPH + Oxygen + H+ + Orsellinate <=> H2O + NADP+|NADP|Nicotinamideadenine dinucleotide phosphate|beta-Nicotinamideadenine dinucleotide phosphate|TPN|Triphosphopyridinenucleotide| + CO2 + 2,3,5-Trihydroxytoluene

7640. R17257
   NADH|DPNH|Reducednicotinamide adenine dinucleotide| + Oxygen + H+ + Orsellinate <=> H2O + NAD+|NAD|Nicotinamideadenine dinucleotide|DPN|Diphosphopyridinenucleotide|Nadide| + CO2 + 2,3,5-Trihydroxytoluene

7641. R17738
   NADP+|NADP|Nicotinamideadenine dinucleotide phosphate|beta-Nicotinamideadenine dinucleotide phosphate|TPN|Triphosphopyridinenucleotide| + Cl- + 2,3,5-Trihydroxytoluene <=> NADPH + Oxygen + H+ + 4-Chloro-m-cresol

7642. R22294
   2 H+ + 4-Chloro-m-cresol <=> Cl- + 3-Cresol

7643. R14469
   NADPH + Oxygen + H+ + 3-Cresol <=> H2O + NADP+|NADP|Nicotinamideadenine dinucleotide phosphate|beta-Nicotinamideadenine dinucleotide phosphate|TPN|Triphosphopyridinenucleotide| + 3-Hydroxybenzyl alcohol

7644. R10813
   2 H2O + Vinyl acetate + (3-Phenoxyphenyl)methanol <=> Hydrogen peroxide|H2O2|Oxydol| + 3-Hydroxybenzyl alcohol + Phenethyl acetate

7645. R2272
   NADH|DPNH|Reducednicotinamide adenine dinucleotide| + H+ + Phenethyl acetate <=> NAD+|NAD|Nicotinamideadenine dinucleotide|DPN|Diphosphopyridinenucleotide|Nadide| + Acetaldehyde + Phenylethyl alcohol

7646. R1856
   H2O + NAD+|NAD|Nicotinamideadenine dinucleotide|DPN|Diphosphopyridinenucleotide|Nadide| + 3-Formylsalicylic acid <=> NADH|DPNH|Reducednicotinamide adenine dinucleotide| + H+ + 2-Hydroxyisophthalic acid

7647. R1987
   H2O + NADP+|NADP|Nicotinamideadenine dinucleotide phosphate|beta-Nicotinamideadenine dinucleotide phosphate|TPN|Triphosphopyridinenucleotide| + 3-Formylsalicylic acid <=> NADPH + H+ + 2-Hydroxyisophthalic acid

7648. R13532
   NADPH + Oxygen + H+ + 3-Formylsalicylic acid <=> H2O + NADP+|NADP|Nicotinamideadenine dinucleotide phosphate|beta-Nicotinamideadenine dinucleotide phosphate|TPN|Triphosphopyridinenucleotide| + 2-Hydroxyisophthalic acid

7649. R15717
   NADH|DPNH|Reducednicotinamide adenine dinucleotide| + Oxygen + H+ + 3-Formylsalicylic acid <=> H2O + NAD+|NAD|Nicotinamideadenine dinucleotide|DPN|Diphosphopyridinenucleotide|Nadide| + 2-Hydroxyisophthalic acid

7650. R17068
   NADPH + Oxygen + H+ + 2-Hydroxyisophthalic acid <=> H2O + NADP+|NADP|Nicotinamideadenine dinucleotide phosphate|beta-Nicotinamideadenine dinucleotide phosphate|TPN|Triphosphopyridinenucleotide| + CO2 + 2,3-Dihydroxybenzoate

7651. R14184
   NADPH + Oxygen + H+ + Salicylate <=> H2O + NADP+|NADP|Nicotinamideadenine dinucleotide phosphate|beta-Nicotinamideadenine dinucleotide phosphate|TPN|Triphosphopyridinenucleotide| + 2,3-Dihydroxybenzoate

7652. R14226
   NADPH + Oxygen + H+ + 3-Hydroxybenzoate <=> H2O + NADP+|NADP|Nicotinamideadenine dinucleotide phosphate|beta-Nicotinamideadenine dinucleotide phosphate|TPN|Triphosphopyridinenucleotide| + 2,3-Dihydroxybenzoate

7653. R16370
   NADH|DPNH|Reducednicotinamide adenine dinucleotide| + Oxygen + H+ + Salicylate <=> H2O + NAD+|NAD|Nicotinamideadenine dinucleotide|DPN|Diphosphopyridinenucleotide|Nadide| + 2,3-Dihydroxybenzoate

7654. R16635
   NADH|DPNH|Reducednicotinamide adenine dinucleotide| + Oxygen + H+ + 3-Hydroxybenzoate <=> H2O + NAD+|NAD|Nicotinamideadenine dinucleotide|DPN|Diphosphopyridinenucleotide|Nadide| + 2,3-Dihydroxybenzoate

7655. R17108
   NADPH + Oxygen + H+ + 2,3-Dihydroxybenzoate <=> H2O + NADP+|NADP|Nicotinamideadenine dinucleotide phosphate|beta-Nicotinamideadenine dinucleotide phosphate|TPN|Triphosphopyridinenucleotide| + CO2 + 1,2,3-Trihydroxybenzene

7656. R1072
   NADPH + H+ + Diacetyl <=> NADP+|NADP|Nicotinamideadenine dinucleotide phosphate|beta-Nicotinamideadenine dinucleotide phosphate|TPN|Triphosphopyridinenucleotide| + Acetoin

7657. R1192
   NADPH + H+ + Acetoin <=> NADP+|NADP|Nicotinamideadenine dinucleotide phosphate|beta-Nicotinamideadenine dinucleotide phosphate|TPN|Triphosphopyridinenucleotide| + (R,R)-Butane-2,3-diol

7658. R10638
   Hydrogen peroxide|H2O2|Oxydol| + (R,R)-Butane-2,3-diol <=> 2 H2O + Acetoin

7659. R10498
   Hydrogen peroxide|H2O2|Oxydol| + Acetoin <=> 2 H2O + Diacetyl

7660. R19099
   2 NADPH + Oxygen + H+ + Diacetyl <=> H2O + 2 NADP+|NADP|Nicotinamideadenine dinucleotide phosphate|beta-Nicotinamideadenine dinucleotide phosphate|TPN|Triphosphopyridinenucleotide| + Acetate + Acetaldehyde

7661. R10778
   2 H2O + Propylene + 4-Hydroxyphenyl acetate <=> Hydrogen peroxide|H2O2|Oxydol| + Acetate + 4-Propylphenol

7662. R11324
   NADH|DPNH|Reducednicotinamide adenine dinucleotide| + Oxygen + H+ + 4-sec-Butylphenol <=> H2O + NAD+|NAD|Nicotinamideadenine dinucleotide|DPN|Diphosphopyridinenucleotide|Nadide| + Formaldehyde + 4-Propylphenol

7663. R21423
   NADH|DPNH|Reducednicotinamide adenine dinucleotide| + Oxygen + H+ + 4-Propylphenol <=> 2 H2O + NAD+|NAD|Nicotinamideadenine dinucleotide|DPN|Diphosphopyridinenucleotide|Nadide| + Isochavicol

7664. R13948
   NADPH + Oxygen + H+ + Isochavicol <=> H2O + NADP+|NADP|Nicotinamideadenine dinucleotide phosphate|beta-Nicotinamideadenine dinucleotide phosphate|TPN|Triphosphopyridinenucleotide| + 4-Coumaryl alcohol

7665. R11099
   Oxygen + 4-Coumaryl alcohol <=> Glycolaldehyde + 4-Hydroxybenzaldehyde

7666. R7412
   H2O + NADP+|NADP|Nicotinamideadenine dinucleotide phosphate|beta-Nicotinamideadenine dinucleotide phosphate|TPN|Triphosphopyridinenucleotide| + Triethanolamine <=> NADPH + H+ + Glycolaldehyde + Diethanolamine

7667. R7413
   H2O + NADP+|NADP|Nicotinamideadenine dinucleotide phosphate|beta-Nicotinamideadenine dinucleotide phosphate|TPN|Triphosphopyridinenucleotide| + Diethanolamine <=> NADPH + H+ + Ethanolamine + Glycolaldehyde

7668. R7699
   H2O + NADP+|NADP|Nicotinamideadenine dinucleotide phosphate|beta-Nicotinamideadenine dinucleotide phosphate|TPN|Triphosphopyridinenucleotide| + Ethanolamine <=> NADPH + Ammonia + H+ + Glycolaldehyde

7669. R7440
   H2O + NADP+|NADP|Nicotinamideadenine dinucleotide phosphate|beta-Nicotinamideadenine dinucleotide phosphate|TPN|Triphosphopyridinenucleotide| + Miglitol <=> NADPH + H+ + Glycolaldehyde + Deoxymannojirimycin

7670. R7454
   H2O + NADP+|NADP|Nicotinamideadenine dinucleotide phosphate|beta-Nicotinamideadenine dinucleotide phosphate|TPN|Triphosphopyridinenucleotide| + Porritoxin <=> NADPH + H+ + Glycolaldehyde + Zinnimidine

7671. R7576
   H2O + NADP+|NADP|Nicotinamideadenine dinucleotide phosphate|beta-Nicotinamideadenine dinucleotide phosphate|TPN|Triphosphopyridinenucleotide| + 2-(1-Aziridinyl)ethanol <=> NADPH + H+ + Glycolaldehyde + Aziridine

7672. R7852
   H2O + NADP+|NADP|Nicotinamideadenine dinucleotide phosphate|beta-Nicotinamideadenine dinucleotide phosphate|TPN|Triphosphopyridinenucleotide| + N-(Long-chain-acyl)ethanolamine <=> NADPH + H+ + Amide + Glycolaldehyde

7673. R7395
   H2O + NADP+|NADP|Nicotinamideadenine dinucleotide phosphate|beta-Nicotinamideadenine dinucleotide phosphate|TPN|Triphosphopyridinenucleotide| + N-Acyl-D-glutamate <=> NADPH + 2-Oxoglutarate + H+ + Amide

7674. R7605
   H2O + NADP+|NADP|Nicotinamideadenine dinucleotide phosphate|beta-Nicotinamideadenine dinucleotide phosphate|TPN|Triphosphopyridinenucleotide| + N-Acyl-aromatic-L-amino acid <=> NADPH + H+ + Amide + Aromatic oxo acid

7675. R7631
   H2O + NADP+|NADP|Nicotinamideadenine dinucleotide phosphate|beta-Nicotinamideadenine dinucleotide phosphate|TPN|Triphosphopyridinenucleotide| + N-Acylglycine <=> NADPH + Glyoxylate + H+ + Amide

7676. R7717
   H2O + NADP+|NADP|Nicotinamideadenine dinucleotide phosphate|beta-Nicotinamideadenine dinucleotide phosphate|TPN|Triphosphopyridinenucleotide| + N-Acyl-D-mannosamine <=> NADPH + H+ + Amide + 2-Dehydro-D-glucose

7677. R6921
   H2O + NAD+|NAD|Nicotinamideadenine dinucleotide|DPN|Diphosphopyridinenucleotide|Nadide| + 2-Deoxy-2-dimethylamino-alpha-D-Glucose <=> NADH|DPNH|Reducednicotinamide adenine dinucleotide| + H+ + Dimethylamine + 2-Dehydro-D-glucose

7678. R7054
   H2O + NAD+|NAD|Nicotinamideadenine dinucleotide|DPN|Diphosphopyridinenucleotide|Nadide| + Glucoselysine <=> NADH|DPNH|Reducednicotinamide adenine dinucleotide| + L-Lysine + H+ + 2-Dehydro-D-glucose

7679. R7083
   H2O + NAD+|NAD|Nicotinamideadenine dinucleotide|DPN|Diphosphopyridinenucleotide|Nadide| + N-Sulfo-D-glucosamine <=> NADH|DPNH|Reducednicotinamide adenine dinucleotide| + H+ + 2-Dehydro-D-glucose + Ammonium sulfamate

7680. R7234
   H2O + NAD+|NAD|Nicotinamideadenine dinucleotide|DPN|Diphosphopyridinenucleotide|Nadide| + Cyclohexylsulfamate <=> NADH|DPNH|Reducednicotinamide adenine dinucleotide| + H+ + Cyclohexanone + Ammonium sulfamate

7681. R7731
   H2O + NADP+|NADP|Nicotinamideadenine dinucleotide phosphate|beta-Nicotinamideadenine dinucleotide phosphate|TPN|Triphosphopyridinenucleotide| + N-Sulfo-D-glucosamine <=> NADPH + H+ + 2-Dehydro-D-glucose + Ammonium sulfamate

7682. R7788
   H2O + NADP+|NADP|Nicotinamideadenine dinucleotide phosphate|beta-Nicotinamideadenine dinucleotide phosphate|TPN|Triphosphopyridinenucleotide| + Cyclohexylsulfamate <=> NADPH + H+ + Cyclohexanone + Ammonium sulfamate

7683. R8675
   H2O + Oxygen + N-Sulfo-D-glucosamine <=> Hydrogen peroxide|H2O2|Oxydol| + 2-Dehydro-D-glucose + Ammonium sulfamate

7684. R8774
   H2O + Oxygen + Cyclohexylsulfamate <=> Hydrogen peroxide|H2O2|Oxydol| + Cyclohexanone + Ammonium sulfamate

7685. R5656
   H2O + Oxygen + L-Arabinose <=> Hydrogen peroxide|H2O2|Oxydol| + D-Xylonate

7686. R5657
   H2O + Oxygen + 5'-Dehydroadenosine <=> Hydrogen peroxide|H2O2|Oxydol| + 9-Riburonosyladenine

7687. R5659
   H2O + Oxygen + 8-Epiiridotrial glucoside <=> Hydrogen peroxide|H2O2|Oxydol| + 7-Deoxyloganate

7688. R5660
   H2O + Oxygen + Tarennoside <=> Hydrogen peroxide|H2O2|Oxydol| + Geniposidic acid

7689. R5661
   H2O + Oxygen + 2-Aminomalonate semialdehyde <=> Hydrogen peroxide|H2O2|Oxydol| + Aminomalonate

7690. R5662
   H2O + Oxygen + Gibberellin A14 aldehyde <=> Hydrogen peroxide|H2O2|Oxydol| + Gibberellin A14